# Terpenoid backbone biosynthesis - Streptacidiphilus sp. PB12-B1b
KEGG pathway stpz00900
Organism: Streptacidiphilus sp. PB12-B1b (Prokaryotes > Bacteria > Actinomycetota > Kitasatosporales)
The steps and any description are KEGG's general ones. This genome's genes are matched to them by orthology.
Only part of this genome's gene assignments is listed here.
Class: Metabolism > Metabolism of terpenoids and polyketides

## Reactions
  2-C-Methyl-D-erythritol 2,4-cyclodiphosphate => 1-Hydroxy-2-methyl-2-butenyl 4-diphosphate. 2-C-Methyl-D-erythritol 2,4-cyclodiphosphate + 2 Reduced ferredoxin <=> 1-Hydroxy-2-methyl-2-butenyl 4-diphosphate + H2O + 2 Oxidized ferredoxin (R08689, EC 1.17.7.1). Catalysed by (E)-4-hydroxy-3-methylbut-2-enyl-diphosphate synthase: ispG (GXW83_12675), ispG (GXW83_27115).
  2-C-Methyl-D-erythritol 2,4-cyclodiphosphate => 1-Hydroxy-2-methyl-2-butenyl 4-diphosphate. 1-Hydroxy-2-methyl-2-butenyl 4-diphosphate + H2O + Oxidized flavodoxin <=> 2-C-Methyl-D-erythritol 2,4-cyclodiphosphate + Reduced flavodoxin (R10859, EC 1.17.7.3). Catalysed by (E)-4-hydroxy-3-methylbut-2-enyl-diphosphate synthase: ispG.
